A KEGG organism pathway
Organism: Idiomarina sp. PL1-037 (Prokaryotes > Bacteria > other Gammaproteobacteria > Idiomarina)
Derived from the reference map by orthology, which does not show that the pathway is active here.

Reaction sequence 1 (genes listed for only part of it):
Step 1: UDP-N-acetyl-alpha-D-glucosamine => UDP-3-O-(3-hydroxytetradecanoyl)-N-acetylglucosamine. (3R)-3-Hydroxytetradecanoyl-[acyl-carrier protein] + UDP-N-acetyl-alpha-D-glucosamine <=> Acyl-carrier protein + UDP-3-O-(3-hydroxytetradecanoyl)-N-acetylglucosamine (R04567, EC 2.3.1.129). Catalysed by UDP-N-acetylglucosamine acyltransferase: lpxA (U0358_05760).
Step 2: UDP-3-O-(3-hydroxytetradecanoyl)-N-acetylglucosamine => UDP-3-O-(3-hydroxytetradecanoyl)-D-glucosamine. UDP-3-O-(3-hydroxytetradecanoyl)-N-acetylglucosamine + H2O <=> UDP-3-O-(3-hydroxytetradecanoyl)-D-glucosamine + Acetate (R04587, EC 3.5.1.108). Catalysed by UDP-3-O-[3-hydroxymyristoyl] N-acetylglucosamine deacetylase: lpxC (U0358_02325).
Step 3: UDP-3-O-(3-hydroxytetradecanoyl)-D-glucosamine => UDP-2,3-bis(3-hydroxytetradecanoyl)glucosamine. UDP-3-O-(3-hydroxytetradecanoyl)-D-glucosamine + (3R)-3-Hydroxytetradecanoyl-[acyl-carrier protein] <=> UDP-2,3-bis(3-hydroxytetradecanoyl)glucosamine + Acyl-carrier protein (R04550, EC 2.3.1.191). Catalysed by UDP-3-O-[3-hydroxymyristoyl] glucosamine N-acyltransferase: lpxD (U0358_05750).
Step 4: UDP-2,3-bis(3-hydroxytetradecanoyl)glucosamine => Lipid X. UDP-2,3-bis(3-hydroxytetradecanoyl)glucosamine + H2O <=> UMP + Lipid X (R04549, EC 3.6.1.54). Catalysed by UDP-2,3-diacylglucosamine hydrolase: U0358_04715.
Step 5: UDP-2,3-bis(3-hydroxytetradecanoyl)glucosamine + Lipid X => Lipid A disaccharide. UDP-2,3-bis(3-hydroxytetradecanoyl)glucosamine + Lipid X <=> UDP + Lipid A disaccharide (R04606, EC 2.4.1.182). Catalysed by lipid-A-disaccharide synthase: lpxB (U0358_05765).
Step 6: Lipid A disaccharide => 2,3,2'3'-Tetrakis(3-hydroxytetradecanoyl)-D-glucosaminyl-1,6-beta-D-glucosamine 1,4'-bisphosphate. ATP + Lipid A disaccharide <=> ADP + 2,3,2'3'-Tetrakis(3-hydroxytetradecanoyl)-D-glucosaminyl-1,6-beta-D-glucosamine 1,4'-bisphosphate (R04657, EC 2.7.1.130). Catalysed by tetraacyldisaccharide 4'-kinase: lpxK (U0358_07970).
Step 7: 2,3,2'3'-Tetrakis(3-hydroxytetradecanoyl)-D-glucosaminyl-1,6-beta-D-glucosamine 1,4'-bisphosphate => 3-Deoxy-D-manno-octulosonyl-lipid IV(A). 2,3,2'3'-Tetrakis(3-hydroxytetradecanoyl)-D-glucosaminyl-1,6-beta-D-glucosamine 1,4'-bisphosphate + CMP-3-deoxy-D-manno-octulosonate <=> 3-Deoxy-D-manno-octulosonyl-lipid IV(A) + CMP (R04658, EC 2.4.99.12). Catalysed by 3-deoxy-D-manno-octulosonic-acid transferase: U0358_10185.
Step 8: 3-Deoxy-D-manno-octulosonyl-lipid IV(A) => KDO2-lipid IVA. 3-Deoxy-D-manno-octulosonyl-lipid IV(A) + CMP-3-deoxy-D-manno-octulosonate <=> KDO2-lipid IVA + CMP (R05074, EC 2.4.99.13). Catalysed by 3-deoxy-D-manno-octulosonic-acid transferase: U0358_10185.
Step 9: KDO2-lipid IVA => Lauroyl-KDO2-lipid IV(A). Dodecanoyl-[acyl-carrier protein] + KDO2-lipid IVA <=> Lauroyl-KDO2-lipid IV(A) + Acyl-carrier protein (R05146, EC 2.3.1.241). Catalysed by Kdo2-lipid IVA lauroyltransferase/acyltransferase: lpxL (U0358_10040).
Step 10: Lauroyl-KDO2-lipid IV(A) => KDO2-lipid A. Reaction R05075. No gene is listed for this step.

Further reactions:
Lipid IVB => Deacyl-lipid IVB. Lipid IVB + H2O <=> Deacyl-lipid IVB + (R)-3-Hydroxymyristic acid (R12198, EC 3.1.1.-). Catalysed by lipid A 3-O-deacylase: U0358_06740.
2,3,2'3'-Tetrakis(3-hydroxytetradecanoyl)-D-glucosaminyl-1,6-beta-D-glucosamine 1,4'-bisphosphate => Deacyl-lipid IVA. 2,3,2'3'-Tetrakis(3-hydroxytetradecanoyl)-D-glucosaminyl-1,6-beta-D-glucosamine 1,4'-bisphosphate + H2O <=> Deacyl-lipid IVA + (R)-3-Hydroxymyristic acid (R12199, EC 3.1.1.-). Catalysed by lipid A 3-O-deacylase: U0358_06740.
Octadecanoyl-[acyl-carrier protein] + H. pylori KDO2-lipid IVA <=> Stearoyl-KDO2-lipid IVA + Acyl-carrier protein (R12193, EC 2.3.1.-). Catalysed by Kdo2-lipid IVA lauroyltransferase/acyltransferase: lpxL.
3-Deoxy-D-manno-octulosonyl-lipid IV(A) + CMP-3-deoxy-D-manno-octulosonate <=> Di[3-deoxy-D-manno-octulosonyl]-lipid IV(A) + CMP (R06285, EC 2.4.99.13). Catalysed by 3-deoxy-D-manno-octulosonic-acid transferase: U0358_10185.

The pathway described above: Lipopolysaccharide biosynthesis - Idiomarina sp. PL1-037
KEGG pathway idp00540
Class: Metabolism > Glycan biosynthesis and metabolism

Lipopolysaccharide (LPS) is the major component of the outer membrane of Gram-negative bacteria consisting of three domains: a hydrophobic anchor called lipid A, a non-repeating core oligosaccharide (OS) and a repetitive glycan polymer called O-antigen or O-polysaccharide (O-PS). The enzymes for the biosynthesis of lipid A are well conserved among Gram-negative bacterial species. The core OS connecting lipid A with O-antigen is divided into inner and outer parts. Five core types, K-12 and R1-R4, are identified in Escherichia coli, with the common inner part composed of Kdo (ketodeoxyoctulosonic acid) and Hep (heptose) residues and the outer part made of various sugar residues. O-antigen is the most variable part used for serotyping of pathogenic Escherichia coli, where about 170 types are known. All three domains are involved in toxicity, pathogenicity, antimicrobial resistance and other activities.
